Pseudomonas_aeruginosa_T52373_SEED_model (liaochen1988/Source_code_for_Pseudomonas_Metabolomics_Paper): Glycolysis / Gluconeogenesis
Organism: Pseudomonas aeruginosa
22 reactions and 36 genes.
The model file names no subsystems; reactions are grouped by the subsystem or pathway that their identifiers have in BiGG, VMH, KEGG or MetaCyc, so a group may be only a fragment of its pathway.

reaction | equation | compartment | EC | gene rule | PMID
ATP oxaloacetate carboxy lyase transphosphorylatingphosphoenolpyruvate forming | ATP + Oxaloacetate -> ADP + CO2 + Phosphoenolpyruvate | cytosol_0 | 4.1.1.49 | fig|287.6632.peg.2806 or fig|287.6632.peg.5530 | -
ITP oxaloacetate carboxy lyase adding ITP phosphoenolpyruvate forming | Oxaloacetate + ITP <-> CO2 + Phosphoenolpyruvate + IDP | cytosol_0 | 4.1.1.32 | fig|287.6632.peg.5663 | -
ATP pyruvate 2 O phosphotransferase | ATP + Pyruvate <-> ADP + Phosphoenolpyruvate + H+ | cytosol_0 | 2.7.1.40 | fig|287.6632.peg.3697 or fig|287.6632.peg.4608 | -
2 phospho D glycerate hydro lyase phosphoenolpyruvate forming | 2-Phospho-D-glycerate <-> H2O + Phosphoenolpyruvate | cytosol_0 | 4.2.1.11 | fig|287.6632.peg.1366 | -
GTP oxaloacetate carboxy lyase adding GTPphosphoenolpyruvate forming | Oxaloacetate + GTP -> CO2 + GDP + Phosphoenolpyruvate | cytosol_0 | 4.1.1.32 | fig|287.6632.peg.5663 | -
(S)-Lactate:NAD+ oxidoreductase | NAD + L-Lactate <-> NADH + Pyruvate + H+ | cytosol_0 | 1.1.1.27 | (fig|287.6632.peg.5087 or fig|287.6632.peg.2704) or (fig|287.6632.peg.2704 or fig|287.6632.peg.5087) | -
pyruvate thiamin diphosphate acetaldehydetransferase decarboxylating | Pyruvate + TPP + H+ -> CO2 + 2-Hydroxyethyl-ThPP | cytosol_0 | 1.2.4.1, 2.2.1.6, 4.1.1.1 | (fig|287.6632.peg.5008 and fig|287.6632.peg.5007) or fig|287.6632.peg.5342 | -
2-(alpha-Hydroxyethyl)thiamine diphosphate:lipoamide | Lipoamide + 2-Hydroxyethyl-ThPP <-> TPP + S-Acetyldihydrolipoamide | cytosol_0 | 1.2.4.1 | fig|287.6632.peg.5342 | -
acetyl-CoA:enzyme N6-(dihydrolipoyl)lysine S-acetyltransferase | Acetyl-CoA + Dihydrolipoamide <-> CoA + S-Acetyldihydrolipoamide | cytosol_0 | 2.3.1.12 | fig|287.6632.peg.5344 or fig|287.6632.peg.828 | -
2-Phospho-D-glycerate 2,3-phosphomutase | 2-Phospho-D-glycerate <-> 3-Phosphoglycerate | cytosol_0 | 5.4.2.1, 5.4.2.11, 5.4.2.12 | fig|287.6632.peg.5462 | -
ATP:3-phospho-D-glycerate 1-phosphotransferase | ATP + 3-Phosphoglycerate <-> ADP + 1,3-Bisphospho-D-glycerate | cytosol_0 | 2.7.2.3 | fig|287.6632.peg.589 | -
D-Glyceraldehyde-3-phosphate:NAD+ oxidoreductase(phosphorylating) | NAD + Phosphate + Glyceraldehyde3-phosphate <-> NADH + H+ + 1,3-Bisphospho-D-glycerate | cytosol_0 | 1.2.1.12, 1.2.1.59 | fig|287.6632.peg.1809 | -
3 phospho D glycerate 1 2 phosphomutase | H+ + 1,3-Bisphospho-D-glycerate <-> DPG | cytosol_0 | 5.4.2.1, 5.4.2.4 | fig|287.6632.peg.5665 or fig|287.6632.peg.2088 | -
D-Glyceraldehyde-3-phosphate:NADP+ oxidoreductase(phosphorylating) | NADPH + H+ + 1,3-Bisphospho-D-glycerate -> NADP + Phosphate + Glyceraldehyde3-phosphate | cytosol_0 | 1.2.1.13, 1.2.1.59 | fig|287.6632.peg.281 | -
D glyceraldehyde 3 phosphate aldose ketose isomerase | Glyceraldehyde3-phosphate <-> Glycerone-phosphate | cytosol_0 | 5.3.1.1 | fig|287.6632.peg.5064 | -
Ethanol:NAD+ oxidoreductase | NAD + Ethanol <-> NADH + H+ + Acetaldehyde | cytosol_0 | 1.1.1.1, 1.1.1.71 | (fig|287.6632.peg.5773 or fig|287.6632.peg.4060 or fig|287.6632.peg.2815 or fig|287.6632.peg.3149 or fig|287.6632.peg.5524) or (fig|287.6632.peg.3149 or fig|287.6632.peg.2815 or fig|287.6632.peg.5773 or fig|287.6632.peg.4060 or fig|287.6632.peg.5524) | -
Acetaldehyde:NAD+ oxidoreductase | H2O + NAD + Acetaldehyde -> NADH + Acetate + 2 H+ | cytosol_0 | 1.2.1.3, 1.2.1.5 | fig|287.6632.peg.5654 or fig|287.6632.peg.390 or fig|287.6632.peg.788 or fig|287.6632.peg.3156 or fig|287.6632.peg.3011 or fig|287.6632.peg.234 or fig|287.6632.peg.964 | -
alpha-D-Glucose 1-phosphate 1,6-phosphomutase | Glucose-1-phosphate <-> D-glucose-6-phosphate | cytosol_0 | 5.4.2.2, 5.4.2.5 | fig|287.6632.peg.5665 | -
alpha-D-Glucose 6-phosphate ketol-isomerase | D-glucose-6-phosphate <-> beta-D-Glucose 6-phosphate | cytosol_0 | 5.1.3.15, 5.3.1.9 | fig|287.6632.peg.5048 | -
beta-D-Glucose 6-phosphate ketol-isomerase | beta-D-Glucose 6-phosphate <-> D-fructose-6-phosphate | cytosol_0 | 5.3.1.9 | fig|287.6632.peg.5048 | -
ATP beta D glucose 6 phosphotransferase | ATP + beta-D-Glucose <-> ADP + H+ + beta-D-Glucose 6-phosphate | cytosol_0 | 2.7.1.1, 2.7.1.2 | fig|287.6632.peg.1811 | -
D glucose 1 epimerase | D-Glucose <-> beta-D-Glucose | cytosol_0 | 5.1.3.3 | fig|287.6632.peg.5767 or fig|287.6632.peg.1819 | -